Path2Models BMID000000142801: D-Glutamine and D-glutamate metabolism
Organism: Klebsiella pneumoniae KCTC 2242
7 reactions and 11 genes.
The model assigns no subsystems; reactions are grouped by the KEGG pathway of their KEGG reaction, so a group may be only a fragment of its pathway. Arrows are two-way because the pipeline did not curate directions.

1. L-Glutamine amidohydrolase (MNXR32746_i), EC 1.4.1.13, 1.4.7.1, 3.5.1.2, 3.5.1.38, 4.3.3.6, 6.3.5.4, 6.3.5.5
   H2O + L-glutamine zwitterion <-> NH4(+) + L-glutamate  (intracellular)
   Genes: KPN2242_11050 or KPN2242_23925

2. L-glutamate:NAD+ oxidoreductase (deaminating) (MNXR32818_i), EC 1.4.1.2, 1.4.1.3, 1.4.1.4
   H2O + NAD(+) + L-glutamate <-> H(+) + NADH(2-) + NH4(+) + 2-oxoglutarate  (intracellular)
   Genes: KPN2242_03775 or KPN2242_10240 or KPN2242_09165 or KPN2242_03805 or KPN2242_21195 or KPN2242_21200

3. L-Glutamate:NADP+ oxidoreductase (deaminating) (MNXR33333_i), EC 1.4.1.13, 1.4.1.2, 1.4.1.3, 1.4.1.4
   H2O + NADP(+) + L-glutamate <-> H(+) + NH4(+) + 2-oxoglutarate + NADPH  (intracellular)
   Genes: KPN2242_03775 or KPN2242_10240 or KPN2242_09165 or KPN2242_03805 or KPN2242_21195 or KPN2242_21200

4. D-Glutamine amidohydrolase (MNXR6613_i), EC 3.5.1.2, 3.5.1.35, 3.5.1.38
   NH4(+) + D-glutamate <-> D-glutamine + H2O  (intracellular)
   Genes: KPN2242_11050

5. glutamate racemase (MNXR31606_i), EC 5.1.1.3
   L-glutamate <-> D-glutamate  (intracellular)
   Genes: KPN2242_24330

6. UDP-N-acetylmuramoyl-L-alanine:D-glutamate ligase(ADP-forming) (MNXR5205_i), EC 6.3.2.9
   H(+) + ADP + phosphate + UDP-N-acetylmuramoyl-L-alanyl-D-glutamate(4-) <-> UDP-N-acetylmuramoyl-L-alaninate(3-) + ATP + D-glutamate  (intracellular)
   Genes: KPN2242_02895

7. UDP-N-acetylmuramate:L-alanine ligase (ADP-forming) (MNXR55986_i), EC 6.3.2.8
   H(+) + UDP-N-acetylmuramoyl-L-alaninate(3-) + ADP + phosphate <-> ATP + L-alanine zwitterion + UDP-N-acetyl-alpha-D-muramate  (intracellular)
   Genes: KPN2242_02910